Tetracycline biosynthesis in Rhodopseudomonas palustris (strain ATCC BAA-98 / CGA009)
Subsystem of Path2Models BMID000000141439, a genome-scale metabolic model of Rhodopseudomonas palustris (strain ATCC BAA-98 / CGA009). It holds 1 reaction and 4 genes.
The model assigns no subsystems; reactions are grouped by the KEGG pathway of their KEGG reaction, so a group may be only a fragment of its pathway. Arrows are two-way because the pipeline did not curate directions.

1. Acetyl-CoA:carbon-dioxide ligase (ADP-forming) (MNXR358_i), EC 6.4.1.2
   H(+) + malonyl-CoA(5-) + ADP + phosphate ⇌ acetyl-CoA(4-) + ATP + bicarbonate  (intracellular)
   Genes: RPA0071 or RPA0508 or RPA2435 or RPA2436
   KEGG R00742

Genes: RPA0071, RPA0508, RPA2435, RPA2436